One subsystem of Lactobacillus rhamnosus strain Lrh1 (Tjmoutinho/Lactobacillus), a genome-scale metabolic model of Lacticaseibacillus rhamnosus: 3 reactions and 7 genes.
The model file names no subsystems; reactions are grouped by the subsystem or pathway that their identifiers have in BiGG, VMH, KEGG or MetaCyc, so a group may be only a fragment of its pathway.

1. 2-phenylacetamide amidohydrolase, EC 3.5.1.4
   H2O + H+ + 2-Phenylacetamide <=> NH3 + PACT  (cytosol)
   Genes: 47715_._149_._peg_._2376

2. acetaldehyde:NAD+ oxidoreductase (CoA-acetylating), EC 1.2.1.10
   NAD + CoA + Acetaldehyde <=> NADH + Acetyl-CoA + H+  (cytosol)
   Genes: 47715_._149_._peg_._2163

3. L-Phenylalanine:2-oxoglutarate aminotransferase, EC 2.6.1.1, 2.6.1.5, 2.6.1.57
   2-Oxoglutarate + L-Phenylalanine <=> L-Glutamate + Phenylpyruvate  (cytosol)
   Genes: (47715_._149_._peg_._2089 or 47715_._149_._peg_._912) or (47715_._149_._peg_._1142 or 47715_._149_._peg_._1220 or 47715_._149_._peg_._886)

Subsystem: Phenylalanine metabolism